Propanoate metabolism in Eggerthella sp. CAG:1427
Subsystem of 1262874.0 (lanl/friendlyNets), a genome-scale metabolic model of Eggerthella sp. CAG:1427. It holds 4 reactions and 7 genes.
The model file names no subsystems; reactions are grouped by the subsystem or pathway that their identifiers have in BiGG, VMH, KEGG or MetaCyc, so a group may be only a fragment of its pathway.

1. aldose reductase (methylglyoxal) (rxn01832_c0), EC 1.1.1.-
   2-Oxopropanal + NADPH + H+ ⇌ Acetol + NADP  (cytosol)
   Genes: CCY06496.1

2. Propane-1,3-diol:NAD+ 1-oxidoreductase (rxn01710_c0), EC 1.1.1.1, 1.1.1.202
   Propanal + NADH + H+ ⇌ Optal + NAD  (cytosol)
   Genes: CCY06034.1

3. 2-oxobutanoate:ferredoxin 2-oxidoreductase (CoA-propanoylating) (rxn14178_c0), EC 1.2.7.1, 1.2.7.2
   CoA + 2-Oxobutyrate + 2 Oxidizedferredoxin → CO2 + H+ + Propionyl-CoA + 2 Reducedferredoxin  (cytosol)
   Genes: CCY05342.1 or CCY05343.1 or CCY05341.1 or CCY05344.1

4. propanoyl-CoA:phosphate propanoyltransferase (rxn00670_c0), EC 2.3.1.-, 2.3.1.222, 2.3.1.8
   Propionyl-CoA + Phosphate ⇌ Propionyl phosphate + CoA  (cytosol)
   Genes: CCY06740.1